Fructose and mannose metabolism in Lactobacillus crispatus
Subsystem of Lactobacillus crispatus strain UMNLC13 (Tjmoutinho/Lactobacillus), a genome-scale metabolic model of Lactobacillus crispatus. It holds 6 reactions and 6 genes.
The model file names no subsystems; reactions are grouped by the subsystem or pathway that their identifiers have in BiGG, VMH, KEGG or MetaCyc, so a group may be only a fragment of its pathway.

reaction | equation | compartment | EC | gene rule | PMID
rxn02262_c: ATP:6-deoxy-L-galactose 1-phosphotransferase | ATP + L-Fucose <=> ADP + H+ + L-Fucose 1-phosphate | cytosol | 2.7.1.52 | 47770__SBML_DOTMSBML_DOT__peg_._101 | -
rxn00627_c: ATP:D-fructose 1-phosphotransferase | ATP + D-Fructose <=> ADP + H+ + D-fructose-1-phosphate | cytosol | 2.7.1.3 | 47770__SBML_DOTMSBML_DOT__peg_._673 | -
rxn01492_c: ATP:D-fructose-1-phosphate 6-phosphotransferase | ATP + D-fructose-1-phosphate <=> ADP + H+ + D-fructose-1,6-bisphosphate | cytosol | 2.7.1.56 | 47770__SBML_DOTMSBML_DOT__peg_._101 or 47770__SBML_DOTMSBML_DOT__peg_._1748 | -
rxn01870_c: D-Fructose 1-phosphate D-glyceraldehyde-3-phosphate-lyase | D-fructose-1-phosphate <=> Glycerone-phosphate + D-Glyceraldehyde | cytosol | 4.1.2.13 | 47770__SBML_DOTMSBML_DOT__peg_._852 | -
rxn01621_c: L-Rhamnulose-1-phosphate lactaldehyde-lyase | L-Rhamnulose 1-phosphate <=> Glycerone-phosphate + L-Lactaldehyde | cytosol | 4.1.2.19 | 47770__SBML_DOTMSBML_DOT__peg_._1399 | -
rxn00780_c: ATP:D-glyceraldehyde 3-phosphotransferase | ATP + D-Glyceraldehyde <=> ADP + H+ + Glyceraldehyde3-phosphate | cytosol | 2.7.1.28 | 47770__SBML_DOTMSBML_DOT__peg_._331 | -